One subsystem of 1189613.3 (emmamglass/ProbioticsAndWomensHealth), a genome-scale metabolic model of Staphylococcus massiliensis CCUG 55927: 3 reactions and 4 genes.
The model file names no subsystems; reactions are grouped by the subsystem or pathway that their identifiers have in BiGG, VMH, KEGG or MetaCyc, so a group may be only a fragment of its pathway.
Gene identifiers with a prefix, such as mfv:Mfer_0336, appear to be sequence matches in KEGG and can belong to other species.

- ATP + L-Alanine + UDP-MurNAc => ADP + Phosphate + H+ + UDP-N-acetylmuramoyl-L-alanine in the cytosol. UDP-N-acetylmuramate:L-alanine ligase (ADP-forming) (EC 6.3.2.8), encoded by mfv:Mfer_0336 or skl:C7J89_07215.
- UDP-N-acetylmuramoyl-L-alanine + D-Glutamate + ATP => UDP-N-acetylmuramoyl-L-alanyl-D-glutamate + ADP + Phosphate + H+ in the cytosol. UDP-N-acetylmuramoyl-L-alanine:D-glutamate ligase(ADP-forming) (EC 6.3.2.9), encoded by sarl:SAP2_16630.
- L-Glutamate <=> D-Glutamate in the cytosol. Glutamate Racemase (EC 5.1.1.3), encoded by swa:A284_08120.

Subsystem: D-Glutamine and D-glutamate metabolism